Organism: Saccharomyces cerevisiae
Category: Metabolic

Description:
The biosynthesis of cardiolipin (CL) begins in the endoplasmic reticulum. Glycerone phosphate interacts with an NADPH resulting in the release of NADP and glycerol 3-phosphate. Glycerol 3-phosphate reacts with glycerol-3-phosphate O-acyltransferase resulting in the release of 1-acyl-sn-glycerol 3-phosphate (lysophosphatidic acid or LysoPA). The resulting compound reacts with an acyl-CoA via lysophosphatidate acyltransferase, resulting in the release of a phosphatidic acid (PA or 1,2-diacyl-sn-glycerol 3-phosphate). Phosphatidic acid is transported to the mitochondrial outer membrane. Once in, it gets transported into the mitochondrial inner membrane. The phosphatidic acid reacts with cytidine triphosphate through a phosphatidate cytidyltransferase resulting in the release of a CDP-diacylglycerol (CDP-DG). The resulting compound reacts with a glycerol 3-phosphate through a CDP-diacylglycerol-glycerol-3-phosphate 3-phosphatidyltransferase resulting in the release of cytidine monophosphate and phosphatidylglycerophosphate (PGP). PGP reacts with phosphatidylglycerophosphatase GEP4 resulting in the release of phosphatidylglycerol (PG). PG reacts with a CDP-DG through a cardiolipin synthase resulting in the release of CL and cytidine monophosphate. Cardiolipin remodelling begins with the removal of an acyl chain to form 1-monolysocardiolipin (1-MLCL) via the lipase Cld1p. This is followed by the enzyme Taz1p transferring an acyl chain from a phospholipid (e.g. phosphatidylcholine) to reform cardiolipin.

Steps:
1. Hydrogen Ion + Glycerone phosphate + NADPH => NADP + Glycerol 3-phosphate
2. (2E)-Hexadecenoyl-CoA + Glycerol 3-phosphate => Coenzyme A + 1-palmitoylglycerol 3-phosphate; catalysed by Glycerol-3-phosphate O-acyltransferase (GPT2, SCT1)
3. Palmityl-CoA + 1-palmitoylglycerol 3-phosphate => Coenzyme A + PA(15:1(11Z)/15:1(9Z)); catalysed by oleoyl-CoA: lysophosphatidate acyltransferase (LOA1, ALE1, TGL4, SLC1, TGL5)
4. Transport: PA(15:1(11Z)/15:1(9Z)) [Endoplasmic Reticulum] => PA(15:1(11Z)/15:1(9Z)) [Mitochondrial Outer Membrane]; transporter: ERMES COMPLEX (MMM1, MDM12, MDM10, MDM34)
5. Transport: PA(15:1(11Z)/15:1(9Z)) [Mitochondrial Outer Membrane] => PA(15:1(11Z)/15:1(9Z)) [Inner Membrane]; transporter: Ups1/Mdm35p heterodimer (UPS1, MDM35)
6. Cytidine triphosphate + PA(15:1(11Z)/15:1(9Z)) + Hydrogen Ion => CDP-DG(15:1(11Z)/15:1(9Z)) + Pyrophosphate; catalysed by Phosphatidate cytidylyltransferase (CDS1, TAM41); EC 2.7.7.41
7. CDP-DG(15:1(11Z)/15:1(9Z)) + Glycerol 3-phosphate => Cytidine monophosphate + Hydrogen Ion + PGP(15:1(11Z)/15:1(9Z)); catalysed by CDP-diacylglycerol--glycerol-3-phosphate 3-phosphatidyltransferase (PGS1); EC 2.7.8.5
8. Water + PGP(15:1(11Z)/15:1(9Z)) => PG(15:1(11Z)/15:1(9Z)) + Phosphate; catalysed by Phosphatidylglycerophosphatase GEP4, mitochondrial (GEP4); EC 3.1.3.27
9. PG(15:1(11Z)/15:1(9Z)) + CDP-DG(16:1(9Z)/26:0) => Cytidine monophosphate + Hydrogen Ion + CL(15:1(11Z)/15:1(9Z)/16:1(9Z)/26:0); catalysed by Cardiolipin synthase (CMP-forming) (CRD1); EC 2.7.8.41
10. CL(15:1(11Z)/15:1(9Z)/16:1(9Z)/26:0) => CL(15:1(11Z)/15:1(9Z)/16:1(9Z)/26:0) (the change is not specified)
11. CL(15:1(11Z)/15:1(9Z)/16:1(9Z)/26:0) => 1-MLCL(0:0/16:0/16:0/16:0); catalysed by lipase Cldp1 (CENPK1137D_3078)
12. 1-MLCL(0:0/16:0/16:0/16:0) => 2-MLCL(16:0/16:0/16:0/0:0)
13. 2-MLCL(16:0/16:0/16:0/0:0) => 2-MLCL(16:0/16:0/16:0/0:0) (the change is not specified)
14. 2-MLCL(16:0/16:0/16:0/0:0) => CL(15:1(11Z)/15:1(9Z)/16:1(9Z)/26:0); catalysed by transacylase Taz1p (CENPK1137D_1833)

Proteins:
Glycerol-3-phosphate O-acyltransferase 2 (GPT2, P36148); Glycerol-3-phosphate O-acyltransferase 1 (SCT1, P32784); acyl-CoA:lyso-phospholipid acyltransferase (ALE1, Q08548); Probable 1-acyl-sn-glycerol-3-phosphate acyltransferase (SLC1, P33333); Lipase 4 (TGL4, P36165); Lysophosphatidic acid:oleoyl-CoA acyltransferase 1 (LOA1, Q06508); Lipase 5 (TGL5, Q12043); CDP-diacylglycerol--glycerol-3-phosphate 3-phosphatidyltransferase (PGS1, P25578); Phosphatidate cytidylyltransferase, mitochondrial (TAM41, P53230); Phosphatidylglycerophosphatase GEP4, mitochondrial (GEP4, P38812); Protein UPS1, mitochondrial (UPS1, Q05776); Mitochondrial distribution and morphology protein 34 (MDM34, P53083); Phosphatidate cytidylyltransferase (CDS1, P38221); Mitochondrial distribution and morphology protein 35 (MDM35, O60200); Maintenance of mitochondrial morphology protein 1 (MMM1, P41800); Mitochondrial distribution and morphology protein 10 (MDM10, P18409); Mitochondrial distribution and morphology protein 12 (MDM12, Q92328); Cardiolipin synthase (CMP-forming) (CRD1, Q07560); lipase Cldp1 (CENPK1137D_3078, N1P9W4); transacylase Taz1p (CENPK1137D_1833, N1NWI7)

Metabolites:
(2E)-Hexadecenoyl-CoA; 1-MLCL(0:0/16:0/16:0/16:0); 1-palmitoylglycerol 3-phosphate; 2-MLCL(16:0/16:0/16:0/0:0); CDP-DG(15:1(11Z)/15:1(9Z)); CDP-DG(16:1(9Z)/26:0); CL(15:1(11Z)/15:1(9Z)/16:1(9Z)/26:0); Coenzyme A; Cytidine monophosphate; Cytidine triphosphate; Glycerol 3-phosphate; Glycerone phosphate; Hydrogen Ion; NADP; NADPH; PA(15:1(11Z)/15:1(9Z)); PG(15:1(11Z)/15:1(9Z)); PGP(15:1(11Z)/15:1(9Z)); Palmityl-CoA; Phosphate; Pyrophosphate; Water

Pathway: Cardiolipin Biosynthesis CL(15:1(11Z)/15:1(9Z)/16:1(9Z)/26:0) (SMP0011118, PW011976)